One subsystem of AGORA 1.03 Succinivibrio dextrinosolvens H5, a genome-scale metabolic model of Succinivibrio dextrinosolvens H5: 24 reactions and 24 genes.

1. alcohol dehydrogenase (ethanol), EC 1.1.1.1, 1.1.1.71
   ethanol + Nicotinamide adenine dinucleotide ⇌ acetaldehyde + proton + Nicotinamide adenine dinucleotide - reduced  (cytosol)
   Genes: (g.244674.CDS.487 or g.244674.CDS.1033) or (g.244674.CDS.487 or g.244674.CDS.1033)

2. Enolase, EC 4.2.1.11
   D-Glycerate 2-phosphate ⇌ Water + Phosphoenolpyruvate  (cytosol)
   Genes: g.244674.CDS.1342

3. Pyruvate Kinase, EC 2.7.1.40
   ADP + proton + Phosphoenolpyruvate → ATP + pyruvate  (cytosol)
   Genes: g.244674.CDS.1452

4. L-Lactate Dehydrogenase, EC 1.1.1.27
   (S)-lactate + Nicotinamide adenine dinucleotide ⇌ proton + Nicotinamide adenine dinucleotide - reduced + pyruvate  (cytosol)

5. fructose-1-phosphate kinase, EC 2.7.1.56
   ATP + D-Fructose 1-phosphate → ADP + D-Fructose 1,6-bisphosphate + proton  (cytosol)
   Genes: g.244674.CDS.1705

6. Fructose-Bisphosphate Aldolase, EC 4.1.2.13
   D-Fructose 1,6-bisphosphate ⇌ Dihydroxyacetone phosphate + Glyceraldehyde 3-phosphate  (cytosol)
   Genes: g.244674.CDS.1356

7. Triose-Phosphate Isomerase, EC 5.3.1.1
   Dihydroxyacetone phosphate ⇌ Glyceraldehyde 3-phosphate  (cytosol)
   Genes: g.244674.CDS.400

8. Glyceraldehyde-3-Phosphate Dehydrogenase, EC 1.2.1.12, 1.2.1.59
   Glyceraldehyde 3-phosphate + Nicotinamide adenine dinucleotide + hydrogenphosphate ⇌ 3-Phospho-D-glyceroyl phosphate + proton + Nicotinamide adenine dinucleotide - reduced  (cytosol)
   Genes: g.244674.CDS.1775

9. Diphosphoglyceromutase, EC 5.4.2.4
   3-Phospho-D-glyceroyl phosphate ⇌ 2,3-bisphosphonato-D-glycerate(5-) + proton  (cytosol)
   Genes: g.244674.CDS.1380 or g.244674.CDS.2141

10. Phosphoglycerate Kinase, EC 2.7.2.3
   3-Phospho-D-glycerate + ATP ⇌ 3-Phospho-D-glyceroyl phosphate + ADP  (cytosol)
   Genes: g.244674.CDS.1633

11. Fructose-Bisphosphatase, EC 3.1.3.11
   D-Fructose 1,6-bisphosphate + Water → D-Fructose 6-phosphate + hydrogenphosphate  (cytosol)
   Genes: g.244674.CDS.2226 or g.244674.CDS.1626 or g.244674.CDS.681

12. beta-D-Glucose 6-phosphate ketol-isomerase, EC 5.3.1.9
   beta-D-glucose 6-phosphate ⇌ D-Fructose 6-phosphate  (cytosol)
   Genes: g.244674.CDS.1199

13. Phosphofructokinase, EC 2.7.1.11
   ATP + D-Fructose 6-phosphate → ADP + D-Fructose 1,6-bisphosphate + proton  (cytosol)
   Genes: g.244674.CDS.989

14. Glucose-6-Phosphate Isomerase, EC 5.3.1.9
   D-Glucose 6-phosphate ⇌ D-Fructose 6-phosphate  (cytosol)
   Genes: g.244674.CDS.1199

15. aldose 1-epimerase (glucose), reversible
   beta D-glucose ⇌ D-glucose  (cytosol)
   Genes: g.244674.CDS.1435

16. Hexokinase (D-Glucose:ATP), EC 2.7.1.1, 2.7.1.2
   ATP + D-glucose → ADP + D-Glucose 6-phosphate + proton  (cytosol)
   Genes: g.244674.CDS.982

17. alpha-D-Glucose 6-phosphate ketol-isomerase, EC 5.1.3.15, 5.3.1.9
   D-Glucose 6-phosphate ⇌ beta-D-glucose 6-phosphate  (cytosol)
   Genes: g.244674.CDS.1199

18. Phosphoglucomutase, EC 5.4.2.2, 5.4.2.5, 5.4.2.8
   D-Glucose 1-phosphate ⇌ D-Glucose 6-phosphate  (cytosol)
   Genes: g.244674.CDS.121

19. glucose-1-phosphate adenylyltransferase, EC 2.7.7.27
   ATP + D-Glucose 1-phosphate + proton → ADP alpha-D-glucoside(2-) + Diphosphate  (cytosol)
   Genes: unknown gene and (g.244674.CDS.54 or g.244674.CDS.2000)

20. ATPD-glucose 6-phosphotransferase
   ATP + beta D-glucose → ADP + beta-D-glucose 6-phosphate + proton  (cytosol)
   Genes: g.244674.CDS.982

21. pyruvate dehydrogenase (dihydrolipoamide dehydrogenase)
   dihydrolipoamide + Nicotinamide adenine dinucleotide → proton + lipoamide + Nicotinamide adenine dinucleotide - reduced  (cytosol)
   Genes: g.244674.CDS.199

22. Phosphoenolpyruvate Carboxykinase (GTP)
   GTP + Oxaloacetate → carbon dioxide + GDP + Phosphoenolpyruvate  (cytosol)
   Genes: g.244674.CDS.1740

23. Phosphofructokinase, EC 2.7.1.11, 2.7.1.144, 2.7.1.56
   ATP + D-Tagatose 6-phosphate → ADP + proton + D-Tagatose 1,6-biphosphate  (cytosol)
   Genes: g.244674.CDS.989 or g.244674.CDS.1705

24. Phosphoglycerate Mutase, EC 5.4.2.1, 5.4.2.11, 5.4.2.12
   D-Glycerate 2-phosphate ⇌ 3-Phospho-D-glycerate  (cytosol)
   Genes: g.244674.CDS.1325

Genes: g.244674.CDS.487, g.244674.CDS.1033, g.244674.CDS.1380, g.244674.CDS.2141, g.244674.CDS.1342, g.244674.CDS.1356, g.244674.CDS.2226, g.244674.CDS.1626, g.244674.CDS.681, g.244674.CDS.1705, g.244674.CDS.1199, g.244674.CDS.1435, g.244674.CDS.1775, g.244674.CDS.54, g.244674.CDS.2000, g.244674.CDS.982, g.244674.CDS.199, g.244674.CDS.1740, g.244674.CDS.989, g.244674.CDS.1633, g.244674.CDS.1325, g.244674.CDS.121, g.244674.CDS.1452, g.244674.CDS.400

Subsystem: Glycolysis/gluconeogenesis